645462.3 (emmamglass/PATHGENN): Valine, leucine and isoleucine biosynthesis
Organism: Clostridioides difficile CD196
16 reactions and 7 genes.
The model file names no subsystems; reactions are grouped by the subsystem or pathway that their identifiers have in BiGG, VMH, KEGG or MetaCyc, so a group may be only a fragment of its pathway.
The model names genes by KEGG entries, such as cdf:CD630_09900. These are probably homologs, not this organism's own genes.

- D-Citramalate ⇌ H2O + Citraconate in the cytosol. (R)-2-Methylmalate Hydro-Lyase (EC 4.2.1.35), encoded by cdf:CD630_09900 or cdc:CD196_0864.
- Citraconate + H2O ⇌ D-erythro-3-Methylmalate in the cytosol. 2-methylmaleate hydratase, encoded by cdf:CD630_09900 or cdc:CD196_0864.
- NAD + D-erythro-3-Methylmalate → NADH + CO2 + 2-Oxobutyrate in the cytosol. (2R,3S)-3-methylmalate:NAD+ oxidoreductase (EC 1.1.1.85), encoded by cdc:CD196_0865.
- Pyruvate + H+ + 2-Oxobutyrate ⇌ CO2 + 2-Aceto-2-hydroxybutanoate in the cytosol. Acetolactate Synthase (EC 2.2.1.6), encoded by cdc:CD196_1437.
- 2-Aceto-2-hydroxybutanoate ⇌ (R)-3-Hydroxy-3-methyl-2-oxopentanoate in the cytosol. (S)-2-Aceto-2-hydroxybutanoate:NADP+ oxidoreductase (isomerizing) (EC 1.1.1.86, 5.4.99.3), encoded by cdc:CD196_1436.
- NADP + 2,3-Dihydroxy-3-methylvalerate ⇌ NADPH + H+ + (R)-3-Hydroxy-3-methyl-2-oxopentanoate in the cytosol. (R)-2,3-Dihydroxy-3-methylpentanoate:NADP+ oxidoreductase (EC 1.1.1.86), encoded by cdc:CD196_1436.
- 3-Isopropylmalate ⇌ H2O + 2-Isopropylmaleate in the cytosol. Isopropylmalate Isomerase (EC 4.2.1.33), encoded by cdf:CD630_09900 or cdc:CD196_0864.
- 2-Isopropylmalate ⇌ 2-Isopropylmaleate + H2O in the cytosol. Isopropylmalate Isomerase (EC 4.2.1.33), encoded by cdf:CD630_09900 or cdc:CD196_0864.
- 2,3-Dihydroxy-3-methylvalerate → 3MOP + H2O in the cytosol. Dihydroxy-Acid Dehydratase (EC 4.2.1.9), encoded by cdc:CD196_1884.
- NADP + 2,3-Dihydroxy-isovalerate ⇌ NADPH + H+ + 2-Oxo-3-hydroxyisovalerate in the cytosol. (R)-2,3-Dihydroxy-3-methylbutanoate:NADP+ oxidoreductase (EC 1.1.1.86), encoded by cdc:CD196_1436.
- (2S)-2-hydroxy-2-methyl-3-oxobutanoate ⇌ 2-Oxo-3-hydroxyisovalerate in the cytosol. (S)-2-Acetolactate methylmutase (EC 1.1.1.86, 5.4.99.3), encoded by cdc:CD196_1436.
- 2 Pyruvate + H+ → CO2 + (2S)-2-hydroxy-2-methyl-3-oxobutanoate in the cytosol. (S)-2-acetolactate pyruvate-lyase (carboxylating) (EC 2.2.1.6, 4.1.3.18), encoded by cdc:CD196_1437.
- (2S)-2-hydroxy-2-methyl-3-oxobutanoate + NADPH + H+ ⇌ NADP + (2R)-2,3-dihydroxy-3-methylbutanoate in the cytosol. (R)-2,3-Dihydroxy-3-methylbutanoate:NADP+ oxidoreductase (isomerizing) (EC 1.1.1.86), encoded by cdc:CD196_1436.
- (2R)-2,3-dihydroxy-3-methylbutanoate → H2O + 3-Methyl-2-oxobutanoate in the cytosol. (R)-2,3-Dihydroxy-3-methylbutanoate hydro-lyase (EC 4.2.1.9), encoded by cdc:CD196_1884.
- 3-Methyl-2-oxobutanoate + H2O + Acetyl-CoA → CoA + H+ + 2-Isopropylmalate in the cytosol. 2-Isopropylmalate Synthase (EC 2.3.3.13, 4.1.3.12), encoded by cdc:CD196_0862.
- NAD + 3-Isopropylmalate ⇌ 2-isopropyl-3-oxosuccinate + NADH + H+ in the cytosol. (2R,3S)-3-isopropylmalate:NAD+ oxidoreductase (EC 1.1.1.85), encoded by cdc:CD196_0865.

Genes: cdf:CD630_09900, cdc:CD196_0864, cdc:CD196_0862, cdc:CD196_1884, cdc:CD196_1436, cdc:CD196_1437, cdc:CD196_0865